Glycolysis / Gluconeogenesis - Streptococcus agalactiae ILRI005
KEGG pathway sagi00010
Organism: Streptococcus agalactiae ILRI005 (Prokaryotes > Bacteria > Bacilli > Streptococcus)
The steps and any description are KEGG's general ones. This genome's genes are matched to them by orthology.
Class: Metabolism > Carbohydrate metabolism

Glycolysis is the process of converting glucose into pyruvate and generating small amounts of ATP (energy) and NADH (reducing power). It is a central pathway that produces important precursor metabolites: six-carbon compounds of glucose-6P and fructose-6P and three-carbon compounds of glycerone-P, glyceraldehyde-3P, glycerate-3P, phosphoenolpyruvate, and pyruvate. Acetyl-CoA, another important precursor metabolite, is produced by oxidative decarboxylation of pyruvate. When the enzyme genes of this pathway are examined in completely sequenced genomes, the reaction steps of three-carbon compounds from glycerone-P to pyruvate form a conserved core module, which is found in almost all organisms and which sometimes contains operon structures in bacterial genomes. Gluconeogenesis is a synthesis pathway of glucose from noncarbohydrate precursors. It is essentially a reversal of glycolysis with minor variations of alternative paths.

Glycolysis (Embden-Meyerhof pathway), glucose => pyruvate (module M00001, complete in this genome):
1. alpha-D-Glucose => alpha-D-Glucose 6-phosphate. ATP + alpha-D-Glucose <=> ADP + alpha-D-Glucose 6-phosphate (R01786, EC 2.7.1.2). Catalysed by glucokinase: MSA_5760.
2. alpha-D-Glucose 6-phosphate <=> D-Fructose 6-phosphate (R13199, EC 5.3.1.9). Catalysed by glucose-6-phosphate isomerase: MSA_4740.
3. D-Fructose 6-phosphate => D-Fructose 1,6-bisphosphate. ATP + D-Fructose 6-phosphate <=> ADP + D-Fructose 1,6-bisphosphate (R00756, EC 2.7.1.11). Catalysed by 6-phosphofructokinase 1: MSA_10640.
4. D-Fructose 1,6-bisphosphate <=> Glycerone phosphate + D-Glyceraldehyde 3-phosphate (R01068, EC 4.1.2.13). Catalysed by fructose-bisphosphate aldolase, class II: MSA_1910.
5. Glycerone phosphate <=> D-Glyceraldehyde 3-phosphate. D-Glyceraldehyde 3-phosphate <=> Glycerone phosphate (R01015, EC 5.3.1.1). Catalysed by triosephosphate isomerase (TIM): MSA_9070.
6. D-Glyceraldehyde 3-phosphate <=> 3-Phospho-D-glyceroyl phosphate. D-Glyceraldehyde 3-phosphate + Orthophosphate + NAD+ <=> 3-Phospho-D-glyceroyl phosphate + NADH + H+ (R01061, EC 1.2.1.12). Catalysed by glyceraldehyde 3-phosphate dehydrogenase (phosphorylating): MSA_18990.
7. 3-Phospho-D-glyceroyl phosphate <=> 3-Phospho-D-glycerate. ATP + 3-Phospho-D-glycerate <=> ADP + 3-Phospho-D-glyceroyl phosphate (R01512, EC 2.7.2.3). Catalysed by phosphoglycerate kinase: MSA_18970.
8. 3-Phospho-D-glycerate <=> 2-Phospho-D-glycerate. 2-Phospho-D-glycerate <=> 3-Phospho-D-glycerate (R01518, EC 5.4.2.11). Catalysed by 2,3-bisphosphoglycerate-dependent phosphoglycerate mutase: MSA_6490, MSA_9080.
9. 2-Phospho-D-glycerate <=> Phosphoenolpyruvate. 2-Phospho-D-glycerate <=> Phosphoenolpyruvate + H2O (R00658, EC 4.2.1.11). Catalysed by enolase 1/2/3: MSA_6960.
10. Phosphoenolpyruvate => Pyruvate. ATP + Pyruvate <=> ADP + Phosphoenolpyruvate (R00200, EC 2.7.1.40). Catalysed by pyruvate kinase: MSA_10650.

Pyruvate oxidation, pyruvate => acetyl-CoA (module M00307, complete in this genome):
1. Pyruvate + Thiamin diphosphate => 2-(alpha-Hydroxyethyl)thiamine diphosphate. Pyruvate + Thiamin diphosphate <=> 2-(alpha-Hydroxyethyl)thiamine diphosphate + CO2 (R00014, EC 1.2.4.1). Catalysed by pyruvate dehydrogenase E1 component subunit alpha: MSA_10260; pyruvate dehydrogenase E1 component subunit beta: MSA_10270.
2. 2-(alpha-Hydroxyethyl)thiamine diphosphate + Enzyme N6-(lipoyl)lysine <=> [Dihydrolipoyllysine-residue acetyltransferase] S-acetyldihydrolipoyllysine + Thiamin diphosphate (R03270, EC 1.2.4.1). Catalysed by pyruvate dehydrogenase E1 component subunit alpha: MSA_10260; pyruvate dehydrogenase E1 component subunit beta: MSA_10270.
3. [Dihydrolipoyllysine-residue acetyltransferase] S-acetyldihydrolipoyllysine <=> Acetyl-CoA + Enzyme N6-(dihydrolipoyl)lysine. Acetyl-CoA + Enzyme N6-(dihydrolipoyl)lysine <=> CoA + [Dihydrolipoyllysine-residue acetyltransferase] S-acetyldihydrolipoyllysine (R02569, EC 2.3.1.12). Catalysed by pyruvate dehydrogenase E2 component (dihydrolipoyllysine-residue acetyltransferase): MSA_10280.
- Alternative to steps 1-3: Pyruvate => Acetyl-CoA. Pyruvate + CoA + NAD+ <=> Acetyl-CoA + CO2 + NADH + H+ (R00209, EC 1.2.1.104). Catalysed by pyruvate dehydrogenase E1 component subunit alpha: MSA_10260; pyruvate dehydrogenase E1 component subunit beta: MSA_10270; dihydrolipoyl dehydrogenase: MSA_10290; pyruvate dehydrogenase E2 component (dihydrolipoyllysine-residue acetyltransferase): MSA_10280.
4. Enzyme N6-(dihydrolipoyl)lysine <=> Enzyme N6-(lipoyl)lysine. Enzyme N6-(dihydrolipoyl)lysine + NAD+ <=> Enzyme N6-(lipoyl)lysine + NADH + H+ (R07618, EC 1.8.1.4). Catalysed by dihydrolipoyl dehydrogenase: MSA_10290.

Further reactions:
- D-Fructose 1,6-bisphosphate => D-Fructose 6-phosphate. D-Fructose 1,6-bisphosphate + H2O <=> D-Fructose 6-phosphate + Orthophosphate (R00762, EC 3.1.3.11). Catalysed by fructose-1,6-bisphosphatase III: MSA_6190.
- alpha-D-Glucose <=> beta-D-Glucose (R01602, EC 5.1.3.3). Catalysed by aldose 1-epimerase: MSA_5360.
- beta-D-Glucose => beta-D-Glucose 6-phosphate. ATP + beta-D-Glucose <=> ADP + beta-D-Glucose 6-phosphate (R01600, EC 2.7.1.2). Catalysed by glucokinase: MSA_5760.
- alpha-D-Glucose 6-phosphate <=> beta-D-Glucose 6-phosphate (R02739, EC 5.3.1.9). Catalysed by glucose-6-phosphate isomerase: MSA_4740.
- alpha-D-Glucose 6-phosphate <=> beta-D-Fructose 6-phosphate (R02740, EC 5.3.1.9). Catalysed by glucose-6-phosphate isomerase: MSA_4740.
- D-Glyceraldehyde 3-phosphate => 3-Phospho-D-glycerate. D-Glyceraldehyde 3-phosphate + NADP+ + H2O <=> 3-Phospho-D-glycerate + NADPH + H+ (R01058, EC 1.2.1.9). Catalysed by glyceraldehyde-3-phosphate dehydrogenase (NADP+): MSA_9670.
- Pyruvate <=> Phosphoenolpyruvate. ATP + Pyruvate + Orthophosphate <=> AMP + Phosphoenolpyruvate + Diphosphate (R00206, EC 2.7.9.1). Catalysed by pyruvate, orthophosphate dikinase: MSA_17950.
- (S)-Lactate <=> Pyruvate. (S)-Lactate + NAD+ <=> Pyruvate + NADH + H+ (R00703, EC 1.1.1.27). Catalysed by L-lactate dehydrogenase: MSA_10820, MSA_1920.
- Ethanol <=> Acetaldehyde. Ethanol + NAD+ <=> Acetaldehyde + NADH + H+ (R00754, EC 1.1.1.1). Catalysed by acetaldehyde dehydrogenase / alcohol dehydrogenase: Alcohol dehydrogenase (MSA_930); alcohol dehydrogenase, propanol-preferring: MSA_940.
- D-Glucose 1-phosphate <=> alpha-D-Glucose 6-phosphate (R00959, EC 5.4.2.2). Catalysed by phosphoglucomutase: MSA_11880, MSA_5960.
- Salicin 6-phosphate => beta-D-Glucose 6-phosphate. Salicin 6-phosphate + H2O <=> Salicyl alcohol + beta-D-Glucose 6-phosphate (R05134, EC 3.2.1.86). Catalysed by 6-phospho-beta-glucosidase: MSA_12210, MSA_9360.
- Arbutin 6-phosphate => beta-D-Glucose 6-phosphate. Arbutin 6-phosphate + H2O <=> Hydroquinone + beta-D-Glucose 6-phosphate (R05133, EC 3.2.1.86). Catalysed by 6-phospho-beta-glucosidase: MSA_12210, MSA_9360.

Compounds on the reference map, across all species:
Pyruvate; Acetyl-CoA; D-Glucose; Acetate; Oxaloacetate; Thiamin diphosphate; Phosphoenolpyruvate; Acetaldehyde; D-Fructose 6-phosphate; D-Glucose 1-phosphate; Glycerone phosphate; D-Glyceraldehyde 3-phosphate; (S)-Lactate; 3-Phospho-D-glycerate; beta-D-Glucose; 3-Phospho-D-glyceroyl phosphate; alpha-D-Glucose; D-Fructose 1,6-bisphosphate; Ethanol; 2-Phospho-D-glycerate; alpha-D-Glucose 6-phosphate; 2,3-Bisphospho-D-glycerate; beta-D-Glucose 6-phosphate; Salicin; 2-(alpha-Hydroxyethyl)thiamine diphosphate; Arbutin; Arbutin 6-phosphate; Salicin 6-phosphate; Enzyme N6-(lipoyl)lysine; Enzyme N6-(dihydrolipoyl)lysine; [Dihydrolipoyllysine-residue acetyltransferase] S-acetyldihydrolipoyllysine

Modules complete in this genome:
- Glycolysis, core module involving three-carbon compounds (M00002)
- Glycolysis (Embden-Meyerhof pathway), glucose => pyruvate (M00001)
- Pyruvate oxidation, pyruvate => acetyl-CoA (M00307)

Related pathways:
- Citrate cycle (TCA cycle); Pentose phosphate pathway; Starch and sucrose metabolism; Pyruvate metabolism; Propanoate metabolism; Carbon fixation by Calvin cycle
